Cardiolipin Biosynthesis CL(a-13:0/16:0/21:0/25:0) (SMP0234729)

Organism: Homo sapiens
Category: Metabolite Pathway / Metabolic

Description
Cardiolipin (CL) is an important component of the inner mitochondrial membrane where it constitutes about 20% of the total lipid composition. It is essential for the optimal function of numerous enzymes that are involved in mitochondrial energy metabolism (Wikipedia). Cardiolipin biosynthesis occurs mainly in the mitochondria, but there also exists an alternative synthesis route for CDP-diacylglycerol that takes place in the endoplasmic reticulum. This second route may supplement this pathway. All membrane-localized enzymes are coloured dark green in the image. First, dihydroxyacetone phosphate (or glycerone phosphate) from glycolysis is used by the cytosolic enzyme glycerol-3-phosphate dehydrogenase [NAD(+)] to synthesize sn-glycerol 3-phosphate. Second, the mitochondrial outer membrane enzyme glycerol-3-phosphate acyltransferase esterifies an acyl-group to the sn-1 position of sn-glycerol 3-phosphate to form 1-acyl-sn-glycerol 3-phosphate (lysophosphatidic acid or LPA). Third, the enzyme 1-acyl-sn-glycerol-3-phosphate acyltransferase converts LPA into phosphatidic acid (PA or 1,2-diacyl-sn-glycerol 3-phosphate) by esterifying an acyl-group to the sn-2 position of the glycerol backbone. PA is then transferred to the inner mitochondrial membrane to continue cardiolipin synthesis. Fourth, magnesium-dependent phosphatidate cytidylyltransferase catalyzes the conversion of PA into CDP-diacylglycerol. Fifth, CDP-diacylglycerol--glycerol-3-phosphate 3-phosphatidyltransferase synthesizes phosphatidylglycerophosphate (PGP). Sixth, phosphatidylglycerophosphatase and protein-tyrosine phosphatase dephosphorylates PGP to form phosphatidylglycerol (PG). Last, cardiolipin synthase catalyzes the synthesis of cardiolipin by transferring a phosphatidyl group from a second CDP-diacylglycerol to PG. It requires a divalent metal cation cofactor.

Reactions among these elements
1. Dihydroxyacetone phosphate + NADH => Glycerol 3-phosphate + NAD; enzyme: Glycerol-3-phosphate dehydrogenase [NAD(+)], cytoplasmic (GPD1)
2. Anteisotridecanoyl-CoA + Glycerol 3-phosphate => Coenzyme A + LysoPA(a-13:0/0:0); enzyme: Glycerol-3-phosphate acyltransferase (GPAM)

Proteins
Glycerol-3-phosphate dehydrogenase [NAD(+)], cytoplasmic (GPD1, P21695); 1-Acyl-sn-glycerol-3-phosphate acyltransferase epsilon (AGPAT5, Q9NUQ2); Phosphatidate cytidylyltransferase 2 (CDS2, O95674); CDP-diacylglycerol--glycerol-3-phosphate 3-phosphatidyltransferase, mitochondrial (PGS1, Q32NB8); Phosphatidylglycerophosphatase and protein-tyrosine phosphatase 1 (PTPMT1, Q8WUK0); Cardiolipin synthase (CRLS1, Q9UJA2); Glycerol-3-phosphate acyltransferase

Genes in the diagram
GPAM

Metabolites
Anteisotridecanoyl-CoA; Coenzyme A; Cytidine monophosphate; Cytidine triphosphate; Dihydroxyacetone phosphate; Glycerol 3-phosphate; Hydrogen Ion; LysoPA(a-13:0/0:0); NAD; NADH; PG(16:0/16:0); Phosphate; Pyrophosphate; Water

References
PMID 16678169, PMID 21173190, PMID 22409430, PMID 18238778, PMID 24549054, PMID 7772607, PMID 14702039, PMID 17974005